ecoli_k12 (kshitijtandon/fisabio-gapseq-workshop): pyruvate fermentation to ethanol III
Organism: an organism or community that the file does not name
22 reactions and 7 genes.

1. Ethanol:NAD+ oxidoreductase (rxn00543_c0), EC 1.1.1.1
   NAD + Ethanol <-> H+ + NADH + Acetaldehyde  (cytosol)
   Genes: NP_415757.1

2. acetaldehyde:NAD+ oxidoreductase (CoA-acetylating) (rxn00171_c0), EC 1.2.1.10
   NAD + CoA + Acetaldehyde <-> H+ + NADH + Acetyl-CoA  (cytosol)
   Genes: NP_414885.1 or NP_416950.1

3. pyruvate ferredoxin oxidoreductase (rxn05938_c0), EC 1.2.7.1
   H+ + CO2 + Acetyl-CoA + 2 Reducedferredoxin <-> Pyruvate + CoA + 2 Oxidizedferredoxin  (cytosol)

4. PDH2 (rxn10951_c0), EC 1.2.7.1, 1.2.7.2
   2 H+ + Pyruvate + CoA + FMN -> CO2 + Acetyl-CoA + FMNH2  (cytosol)

5. 2-oxobutanoate:ferredoxin 2-oxidoreductase (CoA-propionylating) (rxn05940_c0), EC 1.2.7.1, 1.2.7.2
   CoA + 2-Oxobutyrate + 2 Oxidizedferredoxin -> H+ + CO2 + Propionyl-CoA + 2 Reducedferredoxin  (cytosol)

6. Glycerol:NAD+ oxidoreductase (rxn00763_c0), EC 1.1.1.1
   NAD + Glycerol <-> H+ + NADH + D-Glyceraldehyde  (cytosol)
   Genes: NP_415757.1 or NP_417485.4

7. butanal:NAD+ oxidoreductase (CoA-acylating) (rxn00869_c0), EC 1.2.1.57
   NAD + CoA + Butanal <-> H+ + NADH + Butyryl-CoA  (cytosol)
   Genes: NP_414885.1 or NP_415757.1 or NP_416950.1

8. Retinol:NAD+ oxidoreductase (rxn01530_c0), EC 1.1.1.1
   NAD + Retinol <-> H+ + NADH + Retinal  (cytosol)
   Genes: NP_415757.1

9. Propane-1,3-diol:NAD+ 1-oxidoreductase (rxn01710_c0), EC 1.1.1.1
   H+ + NADH + Propanal <-> NAD + Optal  (cytosol)
   Genes: NP_415757.1 or NP_416948.4 or NP_417279.2 or YP_026233.1

10. Phenylethylalcohol:NAD+ oxidoreductase (rxn01902_c0), EC 1.1.1.1
   NAD + 2-phenylethanol <-> H+ + NADH + alpha-Tolualdehyde  (cytosol)
   Genes: NP_415757.1

11. 4-Hydroxyphenylethanol:NAD+ oxidoreductase (rxn02996_c0), EC 1.1.1.1
   NAD + Tyrosol <-> H+ + NADH + 4-Hydroxyphenylacetaldehyde  (cytosol)
   Genes: NP_415757.1

12. rxn03282 (rxn03282_c0), EC 1.1.1.1
   NAD + 5beta-Cholestane-3alpha,7alpha,26-triol <-> H+ + NADH + 3alpha,7alpha-Dihydroxy-5beta-cholestan-26-al  (cytosol)
   Genes: NP_415757.1

13. 3,4-Dihydroxyphenylethyleneglycol:NAD+ oxidoreductase (rxn03333_c0), EC 1.1.1.1
   NAD + 3,4-Dihydroxyphenylethyleneglycol <-> H+ + NADH + 3,4-Dihydroxymandelaldehyde  (cytosol)
   Genes: NP_415757.1

14. 3-Methylbutanol:NAD(P) oxidoreductase (rxn03955_c0), EC 1.1.1.1
   NAD + Isoamyl alcohol <-> H+ + NADH + 3-Methylbutanal  (cytosol)
   Genes: NP_415757.1

15. 1-hydroxymethylnaphthalene:NAD+ oxidoreductase (rxn04726_c0), EC 1.1.1.1
   NAD + 1-Naphthalenemethanol <-> H+ + NADH + 1-Naphthaldehyde  (cytosol)
   Genes: NP_415757.1

16. (2-naphthyl)methanol:NAD+ oxidoreductase (rxn04736_c0), EC 1.1.1.1
   NAD + (2-Naphthyl)methanol <-> H+ + NADH + 2-Naphthaldehyde  (cytosol)
   Genes: NP_415757.1

17. Trichloroethanol:NAD+ oxidoreductase (rxn04908_c0), EC 1.1.1.1
   H+ + NADH + Chloral hydrate -> H2O + NAD + Trichloroethanol  (cytosol)
   Genes: NP_415757.1

18. alcophosphamide:NAD+ oxidoreductase (rxn11809_c0), EC 1.1.1.1
   H+ + NADH + Aldophosphamide <-> NAD + Alcophosphamide  (cytosol)
   Genes: NP_415757.1

19. 2-phenyl-1,3-propanediol monocarbamate:NAD+ oxidoreductase (rxn11834_c0), EC 1.1.1.1
   NAD + 2-Phenyl-1,3-propanediol monocarbamate <-> H+ + NADH + 3-Carbamoyl-2-phenylpropionaldehyde  (cytosol)
   Genes: NP_415757.1

20. 4-hydroxy-5-phenyltetrahydro-1,3-oxazin-2-one:NAD+ oxidoreductase (rxn11838_c0), EC 1.1.1.1
   NAD + 4-Hydroxy-5-phenyltetrahydro-1,3-oxazin-2-one <-> H+ + NADH + 5-Phenyl-1,3-oxazinane-2,4-dione  (cytosol)
   Genes: NP_415757.1

21. trans-3-Chloro-2-propene-1-ol:NAD+ oxidoreductase (rxn14054_c0), EC 1.1.1.1
   NAD + trans-3-Chloro-2-propene-1-ol <-> H+ + NADH + 3-Chloroallyl aldehyde  (cytosol)
   Genes: NP_415757.1

22. cis-3-Chloro-2-propene-1-ol:NAD+ oxidoreductase (rxn14089_c0), EC 1.1.1.1
   NAD + cis-3-Chloro-2-propene-1-ol <-> H+ + NADH + cis-3-Chloroallyl aldehyde  (cytosol)
   Genes: NP_415757.1

Genes: NP_414885.1, NP_416950.1, NP_415757.1, NP_417485.4, NP_416948.4, NP_417279.2, YP_026233.1